Transport, ABC system in an organism or community that the file does not name
Subsystem of GCF_964251955.1 (pascalaldo/bigg_models_data), a genome-scale metabolic model of an organism or community that the file does not name. It holds 8 reactions and 3 genes.
The model file names no subsystems; reactions are grouped by the subsystem or pathway that their identifiers have in BiGG, VMH, KEGG or MetaCyc, so a group may be only a fragment of its pathway.

1. L Alaninylglutamate  LalaLglu  transport via ABC system  periplasm
   L-alanine-L-glutamate [periplasm] + ATP [cytosol] + H2O [cytosol] → L-alanine-L-glutamate [cytosol] + ADP [cytosol] + H+ [cytosol] + Phosphate [cytosol]
   Genes: CLOINNGCF_964251955_04925 or (CLOINNGCF_964251955_04925 and CLOINNGCF_964251955_04930)

2. Beta alanyl L alanine transport via ABC system  periplasm
   ATP [cytosol] + Beta alanylL alanine [periplasm] + H2O [cytosol] → ADP [cytosol] + Beta alanylL alanine [cytosol] + H+ [cytosol] + Phosphate [cytosol]
   Genes: CLOINNGCF_964251955_04925 or (CLOINNGCF_964251955_04925 and CLOINNGCF_964251955_04930)

3. Beta alanyl beta alanine transport via ABC system  periplasm
   ATP [cytosol] + Beta alanyl beta alanine [periplasm] + H2O [cytosol] → ADP [cytosol] + Beta alanyl beta alanine [cytosol] + H+ [cytosol] + Phosphate [cytosol]
   Genes: CLOINNGCF_964251955_04925 or (CLOINNGCF_964251955_04925 and CLOINNGCF_964251955_04930)

4. Beta alanyl L glycine transport via ABC system  periplasm
   ATP [cytosol] + Beta alanylL glycine [periplasm] + H2O [cytosol] → ADP [cytosol] + Beta alanylL glycine [cytosol] + H+ [cytosol] + Phosphate [cytosol]
   Genes: CLOINNGCF_964251955_04925 or (CLOINNGCF_964251955_04925 and CLOINNGCF_964251955_04930)

5. Beta alanyl L leucine transport via ABC system  periplasm
   ATP [cytosol] + Beta alanylL leucine [periplasm] + H2O [cytosol] → ADP [cytosol] + Beta alanylL leucine [cytosol] + H+ [cytosol] + Phosphate [cytosol]
   Genes: CLOINNGCF_964251955_04925 or (CLOINNGCF_964251955_04925 and CLOINNGCF_964251955_04930)

6. Beta alanyl L alanine transport via ABC system  periplasm
   ATP [cytosol] + Beta Alaninamide [periplasm] + H2O [cytosol] → ADP [cytosol] + Beta Alaninamide [cytosol] + H+ [cytosol] + Phosphate [cytosol]
   Genes: CLOINNGCF_964251955_04925 or (CLOINNGCF_964251955_04925 and CLOINNGCF_964251955_04930)

7. Carnosine transport via ABC system  periplasm
   ATP [cytosol] + L-Carnosine [periplasm] + H2O [cytosol] → ADP [cytosol] + L-Carnosine [cytosol] + H+ [cytosol] + Phosphate [cytosol]
   Genes: CLOINNGCF_964251955_04925 or (CLOINNGCF_964251955_04925 and CLOINNGCF_964251955_04930)

8. Urea transport via ABC system (periplasm)
   ATP [cytosol] + H2O [cytosol] + Urea [periplasm] → ADP [cytosol] + H+ [cytosol] + Phosphate [cytosol] + Urea [cytosol]
   Genes: CLOINNGCF_964251955_11060